# Biosynthesis of cofactors - Cryptococcus decagattii
KEGG pathway cdec01240
Organism: Cryptococcus decagattii (Eukaryotes > Fungi > Basidiomycetes > Tremellomycetes)
The steps and any description are KEGG's general ones. This genome's genes are matched to them by orthology.
Class: Pathway map

## Heme biosynthesis, animals and fungi, glycine => heme (module M00868, complete in this genome)
(1) Glycine => 5-Aminolevulinate. Succinyl-CoA + Glycine <=> 5-Aminolevulinate + CoA + CO2 (R00830, EC 2.3.1.37). Catalysed by 5-aminolevulinate synthase: IAS62_002187 (89988961).
(2) 5-Aminolevulinate => Porphobilinogen. 2 5-Aminolevulinate <=> Porphobilinogen + 2 H2O (R00036, EC 4.2.1.24). Catalysed by porphobilinogen synthase: IAS62_003349 (89990122).
(3) Porphobilinogen => Hydroxymethylbilane. 4 Porphobilinogen + H2O <=> Hydroxymethylbilane + 4 Ammonia (R00084, EC 2.5.1.61). Catalysed by hydroxymethylbilane synthase: IAS62_001315 (89988090).
(4) Hydroxymethylbilane => Uroporphyrinogen III. Hydroxymethylbilane <=> Uroporphyrinogen III + H2O (R03165, EC 4.2.1.75). Catalysed by uroporphyrinogen-III synthase: IAS62_004978 (89991749).
(5) Uroporphyrinogen III => Coproporphyrinogen III. Uroporphyrinogen III <=> Coproporphyrinogen III + 4 CO2 (R03197, EC 4.1.1.37). Catalysed by uroporphyrinogen decarboxylase: IAS62_003056 (89989829).
(6) Coproporphyrinogen III => Protoporphyrinogen IX. Coproporphyrinogen III + Oxygen <=> Protoporphyrinogen IX + 2 CO2 + 2 H2O (R03220, EC 1.3.3.3). Catalysed by coproporphyrinogen III oxidase: IAS62_004636 (89991408).
(7) Protoporphyrinogen IX => Protoporphyrin. Protoporphyrinogen IX + 3 Oxygen <=> Protoporphyrin + 3 Hydrogen peroxide (R03222, EC 1.3.3.4). Catalysed by protoporphyrinogen/coproporphyrinogen III oxidase: IAS62_002956 (89989729).
(8) Protoporphyrin => Heme. Protoporphyrin + Fe2+ <=> Heme + 2 H+ (R00310, EC 4.98.1.1). Catalysed by protoporphyrin/coproporphyrin ferrochelatase: IAS62_003896 (89990668).

## Ubiquinone biosynthesis, eukaryotes, 4-hydroxybenzoate + polyprenyl-PP => ubiquinone (module M00128, complete in this genome)
(1) 4-Hydroxybenzoate + all-trans-Polyprenyl diphosphate => 4-Hydroxy-3-polyprenylbenzoate. all-trans-Polyprenyl diphosphate + 4-Hydroxybenzoate <=> 4-Hydroxy-3-polyprenylbenzoate + Diphosphate (R05000, EC 2.5.1.39). Catalysed by 4-hydroxybenzoate polyprenyltransferase: IAS62_001370 (89988145).
(2) 4-Hydroxy-3-polyprenylbenzoate => 3,4-Dihydroxy-5-polyprenylbenzoate. 4-Hydroxy-3-polyprenylbenzoate + 2 Reduced [2Fe-2S] ferredoxin + Oxygen + 2 H+ <=> 3,4-Dihydroxy-5-polyprenylbenzoate + 2 Oxidized [2Fe-2S] ferredoxin + H2O (R08770, EC 1.14.15.45). Catalysed by 4-hydroxy-3-polyprenylbenzoate 5-hydroxylase / 2-methoxy-6-polyprenylphenol 4-hydroxylase: IAS62_002501 (89989274).
(3) 3,4-Dihydroxy-5-polyprenylbenzoate => 3-Methoxy-4-hydroxy-5-polyprenylbenzoate. 3,4-Dihydroxy-5-polyprenylbenzoate + S-Adenosyl-L-methionine <=> 3-Methoxy-4-hydroxy-5-polyprenylbenzoate + S-Adenosyl-L-homocysteine (R08771, EC 2.1.1.114). Catalysed by polyprenyldihydroxybenzoate methyltransferase / 3-demethylubiquinol 3-O-methyltransferase: IAS62_004824 (89991595).
(4) 3-Methoxy-4-hydroxy-5-polyprenylbenzoate => 2-Polyprenyl-6-methoxyphenol. 3-Methoxy-4-hydroxy-5-polyprenylbenzoate <=> 2-Polyprenyl-6-methoxyphenol + CO2 (R08772, EC 4.1.1.130). Catalysed by 4-hydroxy-3-methoxy-5-polyprenylbenzoate decarboxylase: IAS62_005027 (89991798).
(5) 2-Polyprenyl-6-methoxyphenol => 2-Methoxy-6-all-trans-polyprenyl-1,4-benzoquinol. 2-Polyprenyl-6-methoxyphenol + 2 Reduced [2Fe-2S] ferredoxin + Oxygen + 2 H+ <=> 2-Methoxy-6-all-trans-polyprenyl-1,4-benzoquinol + 2 Oxidized [2Fe-2S] ferredoxin + H2O (R13426, EC 1.14.15.46). Catalysed by 4-hydroxy-3-polyprenylbenzoate 5-hydroxylase / 2-methoxy-6-polyprenylphenol 4-hydroxylase: IAS62_002501.
(6) 2-Methoxy-6-all-trans-polyprenyl-1,4-benzoquinol => 5-Methoxy-2-methyl-3-(all-trans-polyprenyl)benzene-1,4-diol. S-Adenosyl-L-methionine + 2-Methoxy-6-all-trans-polyprenyl-1,4-benzoquinol <=> S-Adenosyl-L-homocysteine + 5-Methoxy-2-methyl-3-(all-trans-polyprenyl)benzene-1,4-diol (R09737, EC 2.1.1.201). Catalysed by 2-methoxy-6-polyprenyl-1,4-benzoquinol methylase: IAS62_003590 (89990362).
(7) 5-Methoxy-2-methyl-3-(all-trans-polyprenyl)benzene-1,4-diol => 2-Polyprenyl-3-methyl-6-methoxy-1,4-benzoquinone. Reaction R13456. No gene is listed for this step.
(8) 2-Polyprenyl-3-methyl-6-methoxy-1,4-benzoquinone => 2-Polyprenyl-3-methyl-5-hydroxy-6-methoxy-1,4-benzoquinone. 2-Polyprenyl-3-methyl-6-methoxy-1,4-benzoquinone + NADH + Oxygen <=> 2-Polyprenyl-3-methyl-5-hydroxy-6-methoxy-1,4-benzoquinone + NAD+ + H2O (R13408, EC 1.14.13.253). Catalysed by 3-demethoxyubiquinone 3-hydroxylase (NADH): IAS62_000541 (89987317).
(9) 2-Polyprenyl-3-methyl-5-hydroxy-6-methoxy-1,4-benzoquinone => Ubiquinone. 2-Polyprenyl-3-methyl-5-hydroxy-6-methoxy-1,4-benzoquinone + S-Adenosyl-L-methionine <=> Ubiquinone + S-Adenosyl-L-homocysteine (R08781, EC 2.1.1.64). Catalysed by polyprenyldihydroxybenzoate methyltransferase / 3-demethylubiquinol 3-O-methyltransferase: IAS62_004824.

## De novo pyrimidine biosynthesis, glutamine (+ PRPP) => UMP (module M00051, complete in this genome)
(1) L-Glutamine => Carbamoyl phosphate. 2 ATP + L-Glutamine + HCO3- + H2O <=> 2 ADP + Orthophosphate + L-Glutamate + Carbamoyl phosphate (R00575, EC 6.3.5.5). Catalysed by carbamoyl-phosphate synthase large subunit: IAS62_005888 (89992657); carbamoyl-phosphate synthase small subunit: IAS62_000557 (89987333); carbamoyl-phosphate synthase / aspartate carbamoyltransferase: IAS62_001819 (89988593).
(2) Carbamoyl phosphate => N-Carbamoyl-L-aspartate. Carbamoyl phosphate + L-Aspartate <=> Orthophosphate + N-Carbamoyl-L-aspartate (R01397, EC 2.1.3.2). Catalysed by carbamoyl-phosphate synthase / aspartate carbamoyltransferase: IAS62_001819.
(3) N-Carbamoyl-L-aspartate => (S)-Dihydroorotate. (S)-Dihydroorotate + H2O <=> N-Carbamoyl-L-aspartate (R01993, EC 3.5.2.3). Catalysed by dihydroorotase: IAS62_001699 (89988473).
(4) (S)-Dihydroorotate => Orotate. (S)-Dihydroorotate + Quinone <=> Orotate + Hydroquinone (R01868, EC 1.3.5.2). Catalysed by dihydroorotate dehydrogenase: IAS62_001120 (89987895).
(5) Orotate + 5-Phospho-alpha-D-ribose 1-diphosphate => Orotidine 5'-phosphate. Orotidine 5'-phosphate + Diphosphate <=> Orotate + 5-Phospho-alpha-D-ribose 1-diphosphate (R01870, EC 2.4.2.10). Catalysed by orotate phosphoribosyltransferase: IAS62_002945 (89989718).
(6) Orotidine 5'-phosphate => UMP. Orotidine 5'-phosphate <=> UMP + CO2 (R00965, EC 4.1.1.23). Catalysed by orotidine-5'-phosphate decarboxylase: IAS62_000809 (89987585).

## Adenine ribonucleotide biosynthesis, IMP => ADP,ATP (module M00049, complete in this genome)
(1) IMP => N6-(1,2-Dicarboxyethyl)-AMP. GTP + IMP + L-Aspartate <=> GDP + Orthophosphate + N6-(1,2-Dicarboxyethyl)-AMP (R01135, EC 6.3.4.4). Catalysed by adenylosuccinate synthase: IAS62_001059 (89987834).
(2) N6-(1,2-Dicarboxyethyl)-AMP => AMP. N6-(1,2-Dicarboxyethyl)-AMP <=> Fumarate + AMP (R01083, EC 4.3.2.2). Catalysed by adenylosuccinate lyase: IAS62_002878 (89989651).
(3) AMP => ADP. ATP + AMP <=> 2 ADP (R00127, EC 2.7.4.3). Catalysed by adenylate kinase: IAS62_005067 (89991838); adenylate kinase: IAS62_005519 (89992289). Alternatively: Nucleoside triphosphate + AMP <=> NDP + ADP (R00333, EC 2.7.4.10). Catalysed by nucleoside-triphosphate--adenylate kinase: IAS62_006499 (89993267).
(4) ADP => ATP. ATP + NDP <=> ADP + Nucleoside triphosphate (R00331, EC 2.7.4.6). Catalysed by nucleoside-diphosphate kinase: IAS62_000018 (89986794), IAS62_004464 (89991236).

## Pyrimidine ribonucleotide biosynthesis, UMP => UDP/UTP,CDP/CTP (module M00052, complete in this genome)
(1) UMP <=> UDP. ATP + UMP <=> ADP + UDP (R00158, EC 2.7.4.14). Catalysed by UMP-CMP kinase: IAS62_003768 (89990540).
(2) UDP <=> UTP. ATP + UDP <=> ADP + UTP (R00156, EC 2.7.4.6). Catalysed by nucleoside-diphosphate kinase: IAS62_000018, IAS62_004464.
(3) UTP => CTP. ATP + UTP + Ammonia <=> ADP + Orthophosphate + CTP (R00571, EC 6.3.4.2). Catalysed by CTP synthase: IAS62_000859 (89987635). Alternatively: ATP + UTP + L-Glutamine + H2O <=> ADP + Orthophosphate + CTP + L-Glutamate (R00573, EC 6.3.4.2). Catalysed by CTP synthase: IAS62_000859.
(4) CTP <=> CDP. ATP + CDP <=> ADP + CTP (R00570, EC 2.7.4.6). Catalysed by nucleoside-diphosphate kinase: IAS62_000018, IAS62_004464.

## Biotin biosynthesis, pimeloyl-ACP/CoA => biotin (module M00123, complete in this genome)
(1) Pimeloyl-[acyl-carrier protein] => 8-Amino-7-oxononanoate. Pimeloyl-[acyl-carrier protein] + L-Alanine <=> 8-Amino-7-oxononanoate + Acyl-carrier protein + CO2 (R10124, EC 2.3.1.47). Catalysed by 8-amino-7-oxononanoate synthase: IAS62_003490 (89990262).
(2) New starting compound: Pimeloyl-CoA => 8-Amino-7-oxononanoate. Pimeloyl-CoA + L-Alanine <=> 8-Amino-7-oxononanoate + CoA + CO2 (R03210, EC 2.3.1.47). Catalysed by 8-amino-7-oxononanoate synthase: IAS62_003490.
(3) 8-Amino-7-oxononanoate => 7,8-Diaminononanoate. S-Adenosyl-L-methionine + 8-Amino-7-oxononanoate <=> S-Adenosyl-4-methylthio-2-oxobutanoate + 7,8-Diaminononanoate (R03231, EC 2.6.1.62). Catalysed by bifunctional dethiobiotin synthetase / spermidine---8-amino-7-oxononanoate transaminase: IAS62_003112 (89989885).
(4) 7,8-Diaminononanoate => Dethiobiotin. ATP + 7,8-Diaminononanoate + CO2 <=> ADP + Orthophosphate + Dethiobiotin (R03182, EC 6.3.3.3). Catalysed by bifunctional dethiobiotin synthetase / spermidine---8-amino-7-oxononanoate transaminase: IAS62_003112.
(5) Dethiobiotin => Biotin. Dethiobiotin + Sulfur donor + 2 S-Adenosyl-L-methionine + 2 e- + 2 H+ <=> Biotin + 2 L-Methionine + 2 5'-Deoxyadenosine (R01078, EC 2.8.1.6). Catalysed by biotin synthase: IAS62_004121 (89990893).

## Lipoic acid biosynthesis, eukaryotes, octanoyl-ACP => dihydrolipoyl-H (module M00882, complete in this genome)
(1) Octanoyl-[acp] => [Glycine cleavage system H]-N6-octanoyl-L-lysine. Octanoyl-[acp] + Glycine cleavage system H <=> [Glycine cleavage system H]-N6-octanoyl-L-lysine + Acyl-carrier protein (R12428, EC 2.3.1.181). Catalysed by lipoyl(octanoyl) transferase 2: IAS62_002684 (89989457).
(2) [Glycine cleavage system H]-N6-octanoyl-L-lysine => Dihydrolipoylprotein. [Glycine cleavage system H]-N6-octanoyl-L-lysine + [Fe-S] cluster scaffold protein carrying a [4Fe-4S]2+ cluster + 2 S-Adenosyl-L-methionine + 2 Reduced [2Fe-2S] ferredoxin + 8 H+ <=> Dihydrolipoylprotein + [Fe-S] cluster scaffold protein + 2 Hydrogen sulfide + 4 Fe2+ + 2 L-Methionine + 2 5'-Deoxyadenosine + 2 Oxidized [2Fe-2S] ferredoxin (R12424, EC 2.8.1.8). Catalysed by lipoyl synthase: IAS62_000579 (89987355).

## Riboflavin biosynthesis, fungi, GTP => riboflavin/FMN/FAD (module M00911, partly present)
(1) GTP => 2,5-Diamino-6-(5-phospho-D-ribosylamino)pyrimidin-4(3H)-one. GTP + 4 H2O <=> Formate + 2,5-Diamino-6-(5-phospho-D-ribosylamino)pyrimidin-4(3H)-one + 2 Orthophosphate (R00425, EC 3.5.4.25). Catalysed by GTP cyclohydrolase II: IAS62_001860 (89988634).
(2) 2,5-Diamino-6-(5-phospho-D-ribosylamino)pyrimidin-4(3H)-one => 2,5-Diamino-6-(5-phospho-D-ribitylamino)pyrimidin-4(3H)-one. 2,5-Diamino-6-(5-phospho-D-ribosylamino)pyrimidin-4(3H)-one + NADH + H+ <=> 2,5-Diamino-6-(5-phospho-D-ribitylamino)pyrimidin-4(3H)-one + NAD+ (R09375, EC 1.1.1.302). Catalysed by 2,5-diamino-6-(ribosylamino)-4(3H)-pyrimidinone 5'-phosphate reductase: IAS62_001790 (89988564). Alternatively: 2,5-Diamino-6-(5-phospho-D-ribosylamino)pyrimidin-4(3H)-one + NADPH + H+ <=> 2,5-Diamino-6-(5-phospho-D-ribitylamino)pyrimidin-4(3H)-one + NADP+ (R09376, EC 1.1.1.302). Catalysed by 2,5-diamino-6-(ribosylamino)-4(3H)-pyrimidinone 5'-phosphate reductase: IAS62_001790.
(3) 2,5-Diamino-6-(5-phospho-D-ribitylamino)pyrimidin-4(3H)-one => 5-Amino-6-(5'-phospho-D-ribitylamino)uracil. Reaction R09377. No gene is listed for this step.
(4) 5-Amino-6-(5'-phospho-D-ribitylamino)uracil => 5-Amino-6-(1-D-ribitylamino)uracil. Reaction R07280. No gene is listed for this step.
(5) New starting compound: D-Ribulose 5-phosphate => L-3,4-Dihydroxybutan-2-one 4-phosphate. D-Ribulose 5-phosphate <=> L-3,4-Dihydroxybutan-2-one 4-phosphate + Formate (R07281, EC 4.1.99.12). Catalysed by 3,4-dihydroxy 2-butanone 4-phosphate synthase: IAS62_004679 (89991451).
(6) 5-Amino-6-(1-D-ribitylamino)uracil + L-3,4-Dihydroxybutan-2-one 4-phosphate => 6,7-Dimethyl-8-(D-ribityl)lumazine. 5-Amino-6-(1-D-ribitylamino)uracil + L-3,4-Dihydroxybutan-2-one 4-phosphate <=> 6,7-Dimethyl-8-(D-ribityl)lumazine + 2 H2O + Orthophosphate (R04457, EC 2.5.1.78). Catalysed by 6,7-dimethyl-8-ribityllumazine synthase: IAS62_003996 (89990768).
(7) 6,7-Dimethyl-8-(D-ribityl)lumazine => Riboflavin. 2 6,7-Dimethyl-8-(D-ribityl)lumazine <=> Riboflavin + 5-Amino-6-(1-D-ribitylamino)uracil (R00066, EC 2.5.1.9). Catalysed by riboflavin synthase: IAS62_000915 (89987690).
(8) Riboflavin => FMN. ATP + Riboflavin <=> ADP + FMN (R00549, EC 2.7.1.26). Catalysed by riboflavin kinase: IAS62_000944 (89987719).
(9) FMN => FAD. ATP + FMN <=> Diphosphate + FAD (R00161, EC 2.7.7.2). Catalysed by FAD synthetase: IAS62_006605 (89993373).

## Tetrahydrofolate biosynthesis, GTP => THF (module M00126, partly present)
(1) GTP => Formamidopyrimidine nucleoside triphosphate. GTP + H2O <=> Formamidopyrimidine nucleoside triphosphate (R00428, EC 3.5.4.16). Catalysed by GTP cyclohydrolase IA: IAS62_002254 (89989028).
(2) Formamidopyrimidine nucleoside triphosphate => 2,5-Diaminopyrimidine nucleoside triphosphate. Formamidopyrimidine nucleoside triphosphate + H2O <=> 2,5-Diaminopyrimidine nucleoside triphosphate + Formate (R05046, EC 3.5.4.16). Catalysed by GTP cyclohydrolase IA: IAS62_002254.
(3) 2,5-Diaminopyrimidine nucleoside triphosphate <=> 2,5-Diamino-6-(5'-triphosphoryl-3',4'-trihydroxy-2'-oxopentyl)-amino-4-oxopyrimidine (R05048, EC 3.5.4.16). Catalysed by GTP cyclohydrolase IA: IAS62_002254.
(4) 2,5-Diamino-6-(5'-triphosphoryl-3',4'-trihydroxy-2'-oxopentyl)-amino-4-oxopyrimidine => 7,8-Dihydroneopterin 3'-triphosphate. 7,8-Dihydroneopterin 3'-triphosphate + H2O <=> 2,5-Diamino-6-(5'-triphosphoryl-3',4'-trihydroxy-2'-oxopentyl)-amino-4-oxopyrimidine (R04639, EC 3.5.4.16). Catalysed by GTP cyclohydrolase IA: IAS62_002254.
(5) 7,8-Dihydroneopterin 3'-triphosphate => Dihydroneopterin phosphate. Reaction R04638. No gene is listed for this step.
(6) Dihydroneopterin phosphate => 7,8-Dihydroneopterin. Reaction R04621. No gene is listed for this step.
- Alternative to steps 5-6: 7,8-Dihydroneopterin 3'-triphosphate => 7,8-Dihydroneopterin. 7,8-Dihydroneopterin 3'-triphosphate + 3 H2O <=> 7,8-Dihydroneopterin + 3 Orthophosphate (R04620, EC 3.1.3.1). Catalysed by alkaline phosphatase D: IAS62_005441 (89992211).
(7) 7,8-Dihydroneopterin => 6-(Hydroxymethyl)-7,8-dihydropterin. 7,8-Dihydroneopterin <=> Glycolaldehyde + 6-(Hydroxymethyl)-7,8-dihydropterin (R03504, EC 4.1.2.25). Catalysed by dihydroneopterin aldolase / 2-amino-4-hydroxy-6-hydroxymethyldihydropteridine diphosphokinase / dihydropteroate synthase: IAS62_001128 (89987903).
(8) 6-(Hydroxymethyl)-7,8-dihydropterin => 6-Hydroxymethyl-7,8-dihydropterin diphosphate. ATP + 6-(Hydroxymethyl)-7,8-dihydropterin <=> AMP + 6-Hydroxymethyl-7,8-dihydropterin diphosphate (R03503, EC 2.7.6.3). Catalysed by dihydroneopterin aldolase / 2-amino-4-hydroxy-6-hydroxymethyldihydropteridine diphosphokinase / dihydropteroate synthase: IAS62_001128.
(9) From the product of step 7: 6-(Hydroxymethyl)-7,8-dihydropterin => Dihydropteroate. 6-(Hydroxymethyl)-7,8-dihydropterin + 4-Aminobenzoate <=> Dihydropteroate + H2O (R03066, EC 2.5.1.15). Catalysed by dihydroneopterin aldolase / 2-amino-4-hydroxy-6-hydroxymethyldihydropteridine diphosphokinase / dihydropteroate synthase: IAS62_001128.
(10) From the product of step 8: 6-Hydroxymethyl-7,8-dihydropterin diphosphate => Dihydropteroate. 6-Hydroxymethyl-7,8-dihydropterin diphosphate + 4-Aminobenzoate <=> Diphosphate + Dihydropteroate (R03067, EC 2.5.1.15). Catalysed by dihydroneopterin aldolase / 2-amino-4-hydroxy-6-hydroxymethyldihydropteridine diphosphokinase / dihydropteroate synthase: IAS62_001128.
(11) Dihydropteroate => Dihydrofolate. ATP + Dihydropteroate + L-Glutamate <=> ADP + Orthophosphate + Dihydrofolate (R02237, EC 6.3.2.17). Catalysed by folylpolyglutamate synthase: IAS62_001048 (89987823).
(12) Dihydrofolate <=> Tetrahydrofolate. Tetrahydrofolate + NAD+ <=> Dihydrofolate + NADH + H+ (R00936, EC 1.5.1.3). Catalysed by dihydrofolate reductase: IAS62_005279 (89992049). Alternatively: Tetrahydrofolate + NADP+ <=> Dihydrofolate + NADPH + H+ (R00939, EC 1.5.1.3). Catalysed by dihydrofolate reductase: IAS62_005279.

## Siroheme biosynthesis, glutamyl-tRNA => siroheme (module M00846, partly present)
(1) L-Glutamyl-tRNA(Glu) => (S)-4-Amino-5-oxopentanoate. Reaction R04109. No gene is listed for this step.
(2) (S)-4-Amino-5-oxopentanoate => 5-Aminolevulinate. Reaction R02272. No gene is listed for this step.
(3) 5-Aminolevulinate => Porphobilinogen. Reaction R00036 (IAS62_003349), as in step 2 of module M00868.
(4) Porphobilinogen => Hydroxymethylbilane. Reaction R00084 (IAS62_001315), as in step 3 of module M00868.
(5) Hydroxymethylbilane => Uroporphyrinogen III. Reaction R03165 (IAS62_004978), as in step 4 of module M00868.
(6) Uroporphyrinogen III => Precorrin 2. 2 S-Adenosyl-L-methionine + Uroporphyrinogen III <=> 2 S-Adenosyl-L-homocysteine + Precorrin 2 (R03194, EC 2.1.1.107). Catalysed by uroporphyrin-III C-methyltransferase: IAS62_000828 (89987604).
(7) Precorrin 2 => Sirohydrochlorin. Precorrin 2 + NAD+ <=> Sirohydrochlorin + NADH + H+ (R03947, EC 1.3.1.76). Catalysed by precorrin-2 dehydrogenase / sirohydrochlorin ferrochelatase: IAS62_003803 (89990575).
(8) Sirohydrochlorin => Siroheme. Siroheme + 2 H+ <=> Fe2+ + Sirohydrochlorin (R02864, EC 4.99.1.4). Catalysed by precorrin-2 dehydrogenase / sirohydrochlorin ferrochelatase: IAS62_003803.

## Heme biosynthesis, bacteria, glutamyl-tRNA => coproporphyrin III => heme (module M00926, partly present)
(1) L-Glutamyl-tRNA(Glu) => (S)-4-Amino-5-oxopentanoate. Reaction R04109. No gene is listed for this step.
(2) (S)-4-Amino-5-oxopentanoate => 5-Aminolevulinate. Reaction R02272. No gene is listed for this step.
(3) 5-Aminolevulinate => Porphobilinogen. Reaction R00036 (IAS62_003349), as in step 2 of module M00868.
(4) Porphobilinogen => Hydroxymethylbilane. Reaction R00084 (IAS62_001315), as in step 3 of module M00868.
(5) Hydroxymethylbilane => Uroporphyrinogen III. Reaction R03165 (IAS62_004978), as in step 4 of module M00868.
(6) Uroporphyrinogen III => Coproporphyrinogen III. Reaction R03197 (IAS62_003056), as in step 5 of module M00868.
(7) Coproporphyrinogen III => Coproporphyrin III. Coproporphyrinogen III + 3 Oxygen <=> Coproporphyrin III + 3 Hydrogen peroxide (R04178, EC 1.3.3.15). Catalysed by protoporphyrinogen/coproporphyrinogen III oxidase: IAS62_002956.
(8) Coproporphyrin III => Fe-coproporphyrin III. Fe-coproporphyrin III + 2 H+ <=> Coproporphyrin III + Fe2+ (R11329, EC 4.99.1.9). Catalysed by protoporphyrin/coproporphyrin ferrochelatase: IAS62_003896.
(9) Fe-coproporphyrin III => Heme. Reaction R11522. No gene is listed for this step.

## NAD biosynthesis, tryptophan => quinolinate => NAD (module M00912, partly present)
(1) L-Tryptophan => L-Formylkynurenine. L-Tryptophan + Oxygen <=> L-Formylkynurenine (R00678, EC 1.13.11.52). Catalysed by indoleamine 2,3-dioxygenase: IAS62_001050 (89987825).
(2) L-Formylkynurenine => L-Kynurenine. Reaction R01959. No gene is listed for this step.
(3) L-Kynurenine => 3-Hydroxy-L-kynurenine. Reaction R01960. No gene is listed for this step.
(4) 3-Hydroxy-L-kynurenine => 3-Hydroxyanthranilate. 3-Hydroxy-L-kynurenine + H2O <=> 3-Hydroxyanthranilate + L-Alanine (R02668, EC 3.7.1.3). Catalysed by kynureninase: IAS62_001134 (89987909).
(5) 3-Hydroxyanthranilate => 2-Amino-3-carboxymuconate semialdehyde. 3-Hydroxyanthranilate + Oxygen <=> 2-Amino-3-carboxymuconate semialdehyde (R02665, EC 1.13.11.6). Catalysed by 3-hydroxyanthranilate 3,4-dioxygenase: IAS62_002324 (89989098).
(6) 2-Amino-3-carboxymuconate semialdehyde => Quinolinate. Quinolinate + H2O <=> 2-Amino-3-carboxymuconate semialdehyde (R04293). Non-enzymatic.
(7) Quinolinate => Nicotinate D-ribonucleotide. Nicotinate D-ribonucleotide + Diphosphate + CO2 <=> Quinolinate + 5-Phospho-alpha-D-ribose 1-diphosphate (R03348, EC 2.4.2.19). Catalysed by nicotinate-nucleotide pyrophosphorylase (carboxylating): IAS62_001135 (89987910).
(8) Nicotinate D-ribonucleotide => Deamino-NAD+. ATP + Nicotinate D-ribonucleotide <=> Diphosphate + Deamino-NAD+ (R03005, EC 2.7.7.1, 2.7.7.18). Catalysed by nicotinamide mononucleotide adenylyltransferase: IAS62_003751 (89990523).
(9) Deamino-NAD+ => NAD+. ATP + Deamino-NAD+ + L-Glutamine + H2O <=> AMP + Diphosphate + NAD+ + L-Glutamate (R00257, EC 6.3.5.1). Catalysed by NAD+ synthase (glutamine-hydrolysing): IAS62_004982 (89991753).

## Ascorbate biosynthesis, animals, glucose-1P => ascorbate (module M00129, partly present)
(1) D-Glucose 1-phosphate => UDP-glucose. UTP + D-Glucose 1-phosphate <=> Diphosphate + UDP-glucose (R00289, EC 2.7.7.9). Catalysed by UTP--glucose-1-phosphate uridylyltransferase: IAS62_001164 (89987939).
(2) UDP-glucose => UDP-glucuronate. UDP-glucose + H2O + 2 NAD+ <=> UDP-glucuronate + 2 NADH + 2 H+ (R00286, EC 1.1.1.22). Catalysed by UDPglucose 6-dehydrogenase: IAS62_000802 (89987578).
(3) UDP-glucuronate => beta-D-Glucuronoside. Reaction R01383. No gene is listed for this step.
(4) beta-D-Glucuronoside => D-Glucuronate. Reaction R01478. No gene is listed for this step.
(5) D-Glucuronate => L-Gulonate. L-Gulonate + NADP+ <=> D-Glucuronate + NADPH + H+ (R01481, EC 1.1.1.2). Catalysed by alcohol dehydrogenase (NADP+): IAS62_001015 (89987790), IAS62_005020 (89991791).
(6) L-Gulonate => L-Gulono-1,4-lactone. L-Gulono-1,4-lactone + H2O <=> L-Gulonate (R02933, EC 3.1.1.17). Catalysed by gluconolactonase: IAS62_005267 (89992037).
(7) L-Gulono-1,4-lactone => Ascorbate. L-Gulono-1,4-lactone + Oxygen <=> L-xylo-Hexulonolactone + Hydrogen peroxide (R03184, EC 1.1.3.8). Catalysed by L-gulonolactone oxidase: IAS62_006320 (89993088). Then: Ascorbate <=> L-xylo-Hexulonolactone (R00647). Non-enzymatic. Alternatively: L-Gulono-1,4-lactone + Oxygen <=> Ascorbate + Hydrogen peroxide (R10053, EC 1.1.3.8). Catalysed by L-gulonolactone oxidase: IAS62_006320.

## Coenzyme A biosynthesis, pantothenate => CoA (module M00120, partly present)
(1) Pantothenate => D-4'-Phosphopantothenate. ATP + Pantothenate <=> ADP + D-4'-Phosphopantothenate (R03018, EC 2.7.1.33). Catalysed by type II pantothenate kinase: IAS62_001053 (89987828).
(2) D-4'-Phosphopantothenate => (R)-4'-Phosphopantothenoyl-L-cysteine. ATP + D-4'-Phosphopantothenate + L-Cysteine <=> AMP + Diphosphate + (R)-4'-Phosphopantothenoyl-L-cysteine (R04230, EC 6.3.2.51). Catalysed by phosphopantothenate---cysteine ligase (ATP): IAS62_004415 (89991187).
(3) (R)-4'-Phosphopantothenoyl-L-cysteine => Pantetheine 4'-phosphate. (R)-4'-Phosphopantothenoyl-L-cysteine <=> Pantetheine 4'-phosphate + CO2 (R03269, EC 4.1.1.36). Catalysed by phosphopantothenoylcysteine decarboxylase: IAS62_003430 (89990202), IAS62_006534 (89993302).
(4) Pantetheine 4'-phosphate => Dephospho-CoA. Reaction R03035. No gene is listed for this step.
(5) Dephospho-CoA => CoA. ATP + Dephospho-CoA <=> ADP + CoA (R00130, EC 2.7.1.24). Catalysed by dephospho-CoA kinase: IAS62_001127 (89987902).

## Pantothenate biosynthesis, valine/L-aspartate => pantothenate (module M00119, partly present)
(1) L-Valine <=> 3-Methyl-2-oxobutanoic acid. L-Valine + 2-Oxoglutarate <=> 3-Methyl-2-oxobutanoic acid + L-Glutamate (R01214, EC 2.6.1.42). Catalysed by branched-chain amino acid aminotransferase: IAS62_005449 (89992219), IAS62_006392 (89993160).
(2) 3-Methyl-2-oxobutanoic acid => 2-Dehydropantoate. Reaction R01226. No gene is listed for this step.
(3) 2-Dehydropantoate => (R)-Pantoate. (R)-Pantoate + NADP+ <=> 2-Dehydropantoate + NADPH + H+ (R02472, EC 1.1.1.169). Catalysed by 2-dehydropantoate 2-reductase: IAS62_003963 (89990735), IAS62_005649 (89992419).
(4) New starting compound: L-Aspartate => beta-Alanine. Reaction R00489. No gene is listed for this step.
(5) (R)-Pantoate + beta-Alanine => Pantothenate. ATP + (R)-Pantoate + beta-Alanine <=> AMP + Diphosphate + Pantothenate (R02473, EC 6.3.2.1). Catalysed by pantoate--beta-alanine ligase: IAS62_005164 (89991934).

## Glutathione biosynthesis, glutamate => glutathione (module M00118, partly present)
(1) L-Glutamate => gamma-L-Glutamyl-L-cysteine. ATP + L-Glutamate + L-Cysteine <=> ADP + Orthophosphate + gamma-L-Glutamyl-L-cysteine (R00894, EC 6.3.2.2). Catalysed by glutamate---cysteine ligase catalytic subunit: IAS62_006455 (89993223).
(2) gamma-L-Glutamyl-L-cysteine => Glutathione. ATP + gamma-L-Glutamyl-L-cysteine + Glycine <=> ADP + Orthophosphate + Glutathione (R00497, EC 6.3.2.3). Catalysed by glutathione synthase: IAS62_000084 (89986860).

## Further reactions
- L-Glutamate => L-Glutamyl-tRNA(Glu). tRNA(Glu) + L-Glutamate + ATP <=> L-Glutamyl-tRNA(Glu) + Diphosphate + AMP (R05578, EC 6.1.1.17). Catalysed by glutamyl-tRNA synthetase: IAS62_003728 (89990500), IAS62_004833 (89991604).
- 4-Amino-2-methyl-5-(phosphooxymethyl)pyrimidine => 4-Amino-5-hydroxymethyl-2-methylpyrimidine diphosphate. ATP + 4-Amino-2-methyl-5-(phosphooxymethyl)pyrimidine <=> ADP + 4-Amino-5-hydroxymethyl-2-methylpyrimidine diphosphate (R04509, EC 2.7.4.7). Catalysed by hydroxymethylpyrimidine/phosphomethylpyrimidine kinase / thiaminase: IAS62_005436 (89992206).
- 4-Amino-5-hydroxymethyl-2-methylpyrimidine diphosphate + 2-(2-Carboxy-4-methylthiazol-5-yl)ethyl phosphate => Thiamin monophosphate. 4-Amino-5-hydroxymethyl-2-methylpyrimidine diphosphate + 2-(2-Carboxy-4-methylthiazol-5-yl)ethyl phosphate <=> Thiamin monophosphate + Diphosphate + CO2 (R10712, EC 2.5.1.3). Catalysed by thiamine-phosphate diphosphorylase / hydroxyethylthiazole kinase: IAS62_002467 (89989240).
- 4-Hydroxy-3-polyprenylbenzoate => 2-Polyprenylphenol. 2-Polyprenylphenol + CO2 <=> 4-Hydroxy-3-polyprenylbenzoate (R04985, EC 4.1.1.98). Catalysed by flavin prenyltransferase: IAS62_002632 (89989405).
- D-Fructose 6-phosphate => D-Mannose 6-phosphate. D-Mannose 6-phosphate <=> D-Fructose 6-phosphate (R00772, EC 5.3.1.8). Catalysed by mannose-6-phosphate isomerase: IAS62_002548 (89989321), IAS62_005256 (89992026).
- D-Mannose 6-phosphate <=> D-Mannose 1-phosphate (R01818, EC 5.4.2.8). Catalysed by phosphomannomutase: IAS62_006220 (89992989).
- D-Mannose 1-phosphate => GDP-mannose. GTP + D-Mannose 1-phosphate <=> Diphosphate + GDP-mannose (R00885, EC 2.7.7.13). Catalysed by mannose-1-phosphate guanylyltransferase: IAS62_001235 (89988010), IAS62_002831 (89989604).
- 2-Oxo-3-hydroxy-4-phosphobutanoate <=> O-Phospho-4-hydroxy-L-threonine. O-Phospho-4-hydroxy-L-threonine + 2-Oxoglutarate <=> 2-Oxo-3-hydroxy-4-phosphobutanoate + L-Glutamate (R05085, EC 2.6.1.52). Catalysed by phosphoserine aminotransferase: IAS62_005709 (89992479).
- Pyridoxine phosphate => Pyridoxal phosphate. Pyridoxine phosphate + Oxygen <=> Hydrogen peroxide + Pyridoxal phosphate (R00278, EC 1.4.3.5). Catalysed by pyridoxamine 5'-phosphate oxidase: IAS62_005262 (89992032), IAS62_005667 (89992437).
- Thiamine => Thiamin diphosphate. ATP + Thiamine <=> AMP + Thiamin diphosphate (R00619, EC 2.7.6.2). Catalysed by thiamine pyrophosphokinase: IAS62_006086 (89992855).
- 3-Aminopropanal => beta-Alanine. 3-Aminopropanal + NAD+ + H2O <=> beta-Alanine + NADH + H+ (R00904, EC 1.2.1.3). Catalysed by aldehyde dehydrogenase (NAD+): IAS62_000463 (89987239), IAS62_000657 (89987433), IAS62_004114 (89990886), IAS62_006263 (89993031).
- 8-Amino-7-(carboxyamino)nonanoate => Dethiobiotin. 8-Amino-7-(carboxyamino)nonanoate + ATP <=> Dethiobiotin + ADP + Orthophosphate (R12934, EC 6.3.3.3). Catalysed by bifunctional dethiobiotin synthetase / spermidine---8-amino-7-oxononanoate transaminase: IAS62_003112.
- Tetrahydrofolate => 5,10-Methylenetetrahydrofolate. 5,10-Methylenetetrahydrofolate + Glycine + H2O <=> Tetrahydrofolate + L-Serine (R00945, EC 2.1.2.1). Catalysed by glycine hydroxymethyltransferase: IAS62_000040 (89986816).
- [Lipoyl-carrier protein E2]-N6-octanoyl-L-lysine => Enzyme N6-(dihydrolipoyl)lysine. [Lipoyl-carrier protein E2]-N6-octanoyl-L-lysine + [Fe-S] cluster scaffold protein carrying a [4Fe-4S]2+ cluster + 2 S-Adenosyl-L-methionine + 2 Reduced [2Fe-2S] ferredoxin + 8 H+ <=> Enzyme N6-(dihydrolipoyl)lysine + [Fe-S] cluster scaffold protein + 2 Hydrogen sulfide + 4 Fe2+ + 2 L-Methionine + 2 5'-Deoxyadenosine + 2 Oxidized [2Fe-2S] ferredoxin (R12423, EC 2.8.1.8). Catalysed by lipoyl synthase: IAS62_000579.
- D-Ribose 5-phosphate + D-Glyceraldehyde 3-phosphate + L-Glutamine => Pyridoxal phosphate. D-Ribose 5-phosphate + D-Glyceraldehyde 3-phosphate + L-Glutamine <=> Pyridoxal phosphate + L-Glutamate + 3 H2O + Orthophosphate (R10089, EC 4.3.3.6). Catalysed by pyridoxal 5'-phosphate synthase pdxS subunit: IAS62_004752 (89991523); pyridoxal 5'-phosphate synthase pdxT subunit: IAS62_004869 (89991640).
- Chorismate => 4-Amino-4-deoxychorismate. Chorismate + L-Glutamine <=> 4-Amino-4-deoxychorismate + L-Glutamate (R01716, EC 2.6.1.85). Catalysed by para-aminobenzoate synthetase: IAS62_001880 (89988654).
- 4-Amino-4-deoxychorismate => 4-Aminobenzoate. 4-Amino-4-deoxychorismate <=> 4-Aminobenzoate + Pyruvate (R05553, EC 4.1.3.38). Catalysed by 4-amino-4-deoxychorismate lyase: IAS62_002791 (89989564).
- Phylloquinone => Phylloquinol. Phylloquinone + NADH + H+ <=> Phylloquinol + NAD+ (R03816, EC 1.6.5.2). Catalysed by NAD(P)H dehydrogenase (quinone): IAS62_002196 (89988970).
- Heme => Heme O. Heme + H2O + trans,trans-Farnesyl diphosphate <=> Heme O + Diphosphate (R07411, EC 2.5.1.141). Catalysed by heme o synthase: IAS62_000622 (89987398).
- Heme O => Heme A. Heme O + H2O + 2 Acceptor <=> Heme A + 2 Reduced acceptor (R07412, EC 1.17.99.9). Catalysed by heme a synthase: IAS62_005935 (89992704).
- GTP => 7,8-Dihydroneopterin 3'-triphosphate. GTP + H2O <=> 7,8-Dihydroneopterin 3'-triphosphate + Formate (R00424, EC 3.5.4.16). Catalysed by GTP cyclohydrolase IA: IAS62_002254.
- 4-Methyl-5-(2-phosphooxyethyl)thiazole + 4-Amino-5-hydroxymethyl-2-methylpyrimidine diphosphate => Thiamin monophosphate. 4-Amino-5-hydroxymethyl-2-methylpyrimidine diphosphate + 4-Methyl-5-(2-phosphooxyethyl)thiazole <=> Diphosphate + Thiamin monophosphate (R03223, EC 2.5.1.3). Catalysed by thiamine-phosphate diphosphorylase / hydroxyethylthiazole kinase: IAS62_002467.
- Menaquinone => Menaquinol. Menaquinone + H+ + NADH <=> Menaquinol + NAD+ (R02964, EC 1.6.5.2). Catalysed by NAD(P)H dehydrogenase (quinone): IAS62_002196.
- NAD+ => NADP+. ATP + NAD+ <=> ADP + NADP+ (R00104, EC 2.7.1.23). Catalysed by NAD+ kinase: IAS62_002550 (89989323), IAS62_002552 (89989325).
- Dihydrofolate <=> Folate. Dihydrofolate + NAD+ <=> Folate + NADH + H+ (R02235, EC 1.5.1.3). Catalysed by dihydrofolate reductase: IAS62_005279.
- Folate => Tetrahydrofolate. Tetrahydrofolate + 2 NAD+ <=> Folate + 2 NADH + 2 H+ (R00937, EC 1.5.1.3). Catalysed by dihydrofolate reductase: IAS62_005279.
- Tetrahydrofolate <=> THF-L-glutamate. ATP + Tetrahydrofolate + L-Glutamate <=> ADP + Orthophosphate + THF-L-glutamate (R00942, EC 6.3.2.17). Catalysed by folylpolyglutamate synthase: IAS62_001048.
- Folate => Tetrahydrofolate. Tetrahydrofolate + 2 NADP+ <=> Folate + 2 NADPH + 2 H+ (R00940, EC 1.5.1.3). Catalysed by dihydrofolate reductase: IAS62_005279.
- Dihydrofolate <=> Folate. Dihydrofolate + NADP+ <=> Folate + NADPH + H+ (R02236, EC 1.5.1.3). Catalysed by dihydrofolate reductase: IAS62_005279.
- Thiamine => 5-(2-Hydroxyethyl)-4-methylthiazole + 4-Amino-5-hydroxymethyl-2-methylpyrimidine. Thiamine + H2O <=> 4-Amino-5-hydroxymethyl-2-methylpyrimidine + 5-(2-Hydroxyethyl)-4-methylthiazole + H+ (R02133, EC 3.5.99.2). Catalysed by hydroxymethylpyrimidine/phosphomethylpyrimidine kinase / thiaminase: IAS62_005436.
- 4-Amino-5-hydroxymethyl-2-methylpyrimidine => 4-Amino-2-methyl-5-(phosphooxymethyl)pyrimidine. ATP + 4-Amino-5-hydroxymethyl-2-methylpyrimidine <=> ADP + 4-Amino-2-methyl-5-(phosphooxymethyl)pyrimidine (R03471, EC 2.7.1.49). Catalysed by hydroxymethylpyrimidine/phosphomethylpyrimidine kinase / thiaminase: IAS62_005436.
- 5-(2-Hydroxyethyl)-4-methylthiazole => 4-Methyl-5-(2-phosphooxyethyl)thiazole. ATP + 5-(2-Hydroxyethyl)-4-methylthiazole <=> ADP + 4-Methyl-5-(2-phosphooxyethyl)thiazole (R04448, EC 2.7.1.50). Catalysed by thiamine-phosphate diphosphorylase / hydroxyethylthiazole kinase: IAS62_002467.
- Enzyme N6-(dihydrolipoyl)lysine <=> Enzyme N6-(lipoyl)lysine. Enzyme N6-(dihydrolipoyl)lysine + NAD+ <=> Enzyme N6-(lipoyl)lysine + NADH + H+ (R07618, EC 1.8.1.4). Catalysed by dihydrolipoyl dehydrogenase: IAS62_005138 (89991908).
- Pyridoxal <=> Pyridoxal phosphate. Pyridoxal phosphate + H2O <=> Pyridoxal + Orthophosphate (R00173, EC 3.1.3.74). Catalysed by pyridoxal phosphate phosphatase PHOSPHO2: IAS62_002473 (89989246).
- Pyridoxal <=> Pyridoxal phosphate. ATP + Pyridoxal <=> ADP + Pyridoxal phosphate (R00174, EC 2.7.1.35). Catalysed by pyridoxine kinase: IAS62_000573 (89987349).
- L-Methionine => S-Adenosyl-L-methionine. Orthophosphate + Diphosphate + S-Adenosyl-L-methionine <=> ATP + L-Methionine + H2O (R00177, EC 2.5.1.6). Catalysed by S-adenosylmethionine synthetase: IAS62_002017 (89988791), IAS62_003280 (89990053).
- Nicotinamide => Nicotinate. Nicotinamide + H2O <=> Nicotinate + Ammonia (R01268, EC 3.5.1.19). Catalysed by nicotinamidase: IAS62_001631 (89988405).
- Nicotinate => Nicotinate D-ribonucleotide. Nicotinate D-ribonucleotide + Diphosphate + ADP + Orthophosphate <=> Nicotinate + 5-Phospho-alpha-D-ribose 1-diphosphate + ATP + H2O + H+ (R01724, EC 6.3.4.21). Catalysed by nicotinate phosphoribosyltransferase: IAS62_000650 (89987426).
- Pyridoxine <=> Pyridoxine phosphate. ATP + Pyridoxine <=> ADP + Pyridoxine phosphate (R01909, EC 2.7.1.35). Catalysed by pyridoxine kinase: IAS62_000573.
- Pyridoxine <=> Pyridoxine phosphate. Pyridoxine + Orthophosphate <=> Pyridoxine phosphate + H2O (R01911, EC 3.1.3.74). Catalysed by pyridoxal phosphate phosphatase PHOSPHO2: IAS62_002473.
- L-Cysteine => [Enzyme]-S-sulfanylcysteine. [Enzyme]-cysteine + L-Cysteine <=> [Enzyme]-S-sulfanylcysteine + L-Alanine (R07460, EC 2.8.1.7). Catalysed by cysteine desulfurase: IAS62_005170 (89991940).
- Octanoic acid => [Lipoyl-carrier protein E2]-N6-octanoyl-L-lysine. ATP + Octanoic acid + Lipoyl-carrier protein E2 <=> [Lipoyl-carrier protein E2]-N6-octanoyl-L-lysine + AMP + Diphosphate (R12429, EC 6.3.1.20). Catalysed by lipoate---protein ligase: IAS62_003214 (89989987).
- 7,8-Dihydrobiopterin => Tetrahydrobiopterin. Tetrahydrobiopterin + NADP+ <=> 7,8-Dihydrobiopterin + NADPH + H+ (R11765, EC 1.5.1.3). Catalysed by dihydrofolate reductase: IAS62_005279.
- THF-polyglutamate <=> THF-polyglutamate. ATP + THF-polyglutamate(n) + L-Glutamate <=> ADP + Orthophosphate + THF-polyglutamate(n+1) (R04241, EC 6.3.2.17). Catalysed by folylpolyglutamate synthase: IAS62_001048.

## Modules complete in this genome
- Ubiquinone biosynthesis, eukaryotes, 4-hydroxybenzoate + polyprenyl-PP => ubiquinone (M00128)
- Adenine ribonucleotide biosynthesis, IMP => ADP,ATP (M00049)
- De novo pyrimidine biosynthesis, glutamine (+ PRPP) => UMP (M00051)
- Pyrimidine ribonucleotide biosynthesis, UMP => UDP/UTP,CDP/CTP (M00052)
- Biotin biosynthesis, pimeloyl-ACP/CoA => biotin (M00123)
- Heme biosynthesis, animals and fungi, glycine => heme (M00868)
- Lipoic acid biosynthesis, eukaryotes, octanoyl-ACP => dihydrolipoyl-H (M00882)
- Pyridoxal phosphate biosynthesis, R5P + glyceraldehyde-3P + glutamine => pyridoxal-P (M00916)
